Reactions with no subsystem in Ruminococcus sp. CAG:579 (metagenomic species pangenome msp_0481) (part 1 of 3)
Subsystem of Gut microbiome atlas model msp_0481, a genome-scale metabolic model of Ruminococcus sp. CAG:579 (metagenomic species pangenome msp_0481). It holds 446 reactions.

1. Triphosphate phosphohydrolase (rxn00106), EC 3.6.1.25, 3.6.1.1
   Phosphate + PPi → H2O + Triphosphate  (cytosol)

2. ATP:polyphosphate phosphotransferase (rxn00104), EC 2.7.4.1
   ADP + H+ + Triphosphate → ATP + PPi  (cytosol)

3. adenylate kinase (Inorganic triphosphate) (rxn10052), EC 2.7.4.3
   AMP + H+ + Triphosphate ⇌ ADP + PPi  (cytosol)

4. Adenosine 3',5'-bisphosphate 3'(2')-phosphohydrolase (rxn00137), EC 3.1.3.7
   H2O + Adenosine 3-5-bisphosphate → Phosphate + AMP + H+  (cytosol)

5. S-Adenosyl-L-homocysteine aminohydrolase (rxn00142), EC 3.5.4.28
   NH3 + S-Inosyl-L-homocysteine → H2O + S-Adenosyl-homocysteine + H+  (cytosol)

6. S-Adenosyl-L-methionine:uroporphyrin-III C-methyltransferase (rxn02776), EC 2.1.1.107
   2 S-Adenosyl-L-methionine + 2 H+ + Uroporphyrin III ⇌ 2 S-Adenosyl-homocysteine + Sirohydrochlorin  (cytosol)

7. precorrin-6Y C5,15-methyltransferase (decarboxylating) (rxn04051), EC 2.1.1.132
   2 S-Adenosyl-L-methionine + Cobalt-precorrin 6B ⇌ CO2 + 2 S-Adenosyl-homocysteine + H+ + Cobalt-precorrin 8  (cytosol)

8. uroporphyrinogen methyltransferase (rxn09557), EC 2.1.1.107
   2 S-Adenosyl-L-methionine + UroporphyrinogenIII ⇌ 2 S-Adenosyl-homocysteine + 4 H+ + Sirohydrochlorin  (cytosol)

9. sirohydrochlorin ferrochelatase (rxn12221)
   Fe2+ + Sirohydrochlorin ⇌ 2 H+ + Siroheme  (cytosol)

10. Biomass_Bacteria
   54.613 H2O + 59.98 ATP + 0.001787 NAD + 4.5e-05 NADH + 0.000335 NADPH + 0.000112 NADP + 0.000168 CoA + 0.01128 NH3 + 0.000223 FAD + 0.000223 Pyridoxal phosphate + 0.000223 S-Adenosyl-L-methionine + 0.000279 Acetyl-CoA + 0.2557 L-Glutamate + 0.000223 Heme + 0.003008 Mn2+ + 0.5953 Glycine + 0.003008 Zn2+ + 0.4991 L-Alanine + 0.2091 GTP + 0.3334 L-Lysine + 0.2342 L-Aspartate + 0.000223 GSH + 0.00376 Sulfate + 0.2874 L-Arginine + 0.1298 CTP + 0.2557 L-Glutamine + 0.2097 L-Serine + 0.000223 TPP + 0.003008 Cu2+ + 0.1493 L-Methionine + 0.1401 UTP + 0.004512 Ca2+ + 0.05523 L-Tryptophan + 0.18 L-Phenylalanine + 0.134 L-Tyrosine + 3.1e-05 Malonyl-CoA + 9.8e-05 Succinyl-CoA + 0.08899 L-Cysteine + 0.000223 Tetrahydrofolate + 0.004512 Cl- + 0.4378 L-Leucine + 0.02481 dATP + 0.03327 Putrescine + 0.0921 L-Histidine + 0.000223 5-10-Methylenetetrahydrofolate + 0.2148 L-Proline + 0.2342 L-Asparagine + 0.003008 Co2+ + 0.4119 L-Valine + 0.2465 L-Threonine + 0.000223 10-Formyltetrahydrofolate + 0.000223 Chorismate + 0.000223 Riboflavin + 0.02561 dGTP + 0.007519 Mg + 0.006744 Spermidine + 0.2823 L-Isoleucine + 0.000223 5-Methyltetrahydrofolate + 0.02561 dCTP + 0.02481 TTP + 0.000223 Siroheme + 5.5e-05 Bactoprenyl diphosphate + 0.006767 Fe2+ + 0.006767 fe3 + 0.001345 two linked disacharide tripeptide murein units (uncrosslinked, middle of chain) + 0.000605 two disacharide linked murein units, tripeptide crosslinked tetrapeptide (A2pm->D-ala) (middle of chain) + 0.005381 two linked disacharide tetrapeptide murein units (uncrosslinked, middle of chain) + 0.005448 two disacharide linked murein units, tetrapeptide corsslinked tetrapeptide (A2pm->D-ala) (middle of chain) + 0.000673 three disacharide linked murein units (tetrapeptide crosslinked tetrapeptide (A2pm->D-ala) & tetrapeptide corsslinked tetrapeptide (A2pm->D-ala)) (middle of chain) → 59.81 ADP + 58.8062 Phosphate + 0.7498 PPi + 59.81 H+ + Biomass  (cytosol)

11. D-Glucose-6-phosphate ketol-isomerase (rxn00558), EC 5.3.1.9
   D-glucose-6-phosphate ⇌ D-fructose-6-phosphate  (cytosol)

12. Pyrophosphate:D-fructose-6-phosphate 1-phosphotransferase (rxn00551), EC 2.7.1.90
   PPi + D-fructose-6-phosphate → Phosphate + H+ + D-fructose-1,6-bisphosphate  (cytosol)

13. CTP:D-fructose-6-phosphate 1-phosphotransferase (rxn00554), EC 2.7.1.11
   CTP + D-fructose-6-phosphate → CDP + D-fructose-1,6-bisphosphate  (cytosol)

14. CTP:pyruvate O2-phosphotransferase (rxn00411), EC 2.7.1.40
   Phosphoenolpyruvate + CDP → Pyruvate + CTP  (cytosol)

15. Cystathionine L-homocysteine-lyase (deaminating) (rxn00950), EC 4.4.1.8
   H2O + Cystathionine ⇌ NH3 + Pyruvate + Homocysteine  (cytosol)

16. 2-Acetolactate pyruvate-lyase (carboxylating) (rxn02185), EC 2.2.1.6
   TPP + ALCTT ⇌ Pyruvate + 2-Hydroxyethyl-ThPP  (cytosol)

17. rxn05938, EC 1.2.7.1
   CoA + Pyruvate + Oxidizedferredoxin → CO2 + Acetyl-CoA + H+ + Reducedferredoxin  (cytosol)

18. Acetyl-CoA:maltose O-acetyltransferase (rxn01133), EC 2.3.1.79
   Acetyl-CoA + Maltose → CoA + Acetyl-maltose  (cytosol)

19. Acyl-CoA:beta-D-galactoside 6-acetyltransferase (rxn06190), EC 2.3.1.18
   Acetyl-CoA + beta-D-Galactoside → CoA + 6-Acetyl-beta-D-galactoside  (cytosol)

20. Acetyl-CoA:2-deoxystreptamine-antibiotic N3'-acetyltransferase (rxn06660), EC 2.3.1.81
   Acetyl-CoA + 2-Deoxystreptamine antibiotic → CoA + N3'-Acetyl-2-deoxystreptamine antibiotic  (cytosol)

21. Acetyl-CoA:carbon-dioxide ligase (ADP-forming) (rxn06673), EC 6.4.1.2
   Acetyl-CoA + Carboxybiotin-carboxyl-carrier protein → Malonyl-CoA + Holo-[carboxylase]  (cytosol)

22. biotin-carboxyl-carrier-protein:carbon-dioxide ligase (ADP-forming) (rxn06672), EC 6.3.4.14
   ATP + H2CO3 + Holo-[carboxylase] ⇌ ADP + Phosphate + H+ + Carboxybiotin-carboxyl-carrier protein  (cytosol)

23. D-glucose O-acetyltransferase (rxn08607), EC 2.3.1.79
   Acetyl-CoA + D-Glucose → CoA + 6-Acetyl-D-glucose  (cytosol)

24. Spermidine acetyltransferase (N8) (rxn09265), EC 2.3.1.57
   Acetyl-CoA + Spermidine → CoA + H+ + N8-Acetylspermidine  (cytosol)

25. Spermidine acetyltransferase (spermine) (rxn09949), EC 2.3.1.57
   2 Acetyl-CoA + Spermine → 2 CoA + 2 H+ + N1,N12-Diacetylspermine  (cytosol)

26. Acetyl-CoA:histone acetyltransferase (rxn11984), EC 2.3.1.48
   Acetyl-CoA + Histone-L-lysine → CoA + Acetylhistone  (cytosol)

27. acetyl-CoA:phosphinothricin N-acetyltransferase (rxn14279), EC 2.3.1.183
   Acetyl-CoA + Phosphinothricin ⇌ CoA + N-Acetylphinothricin  (cytosol)

28. L-Glutamate:ferredoxin oxidoreductase (transaminating) (rxn05760), EC 1.4.7.1
   2 L-Glutamate + Oxidizedferredoxin ⇌ 2-Oxoglutarate + L-Glutamine + 2 H+ + Reducedferredoxin  (cytosol)

29. Oxalosuccinate:NADP+ oxidoreductase (decarboxylating) (rxn05794), EC 1.1.1.42
   NADPH + CO2 + 2-Oxoglutarate → NADP + 2 H+ + Oxalosuccinate  (cytosol)

30. 2-oxoglutarate synthase (rev) (rxn05939), EC 1.2.7.3
   CO2 + H+ + Succinyl-CoA + Reducedferredoxin ⇌ CoA + 2-Oxoglutarate + Oxidizedferredoxin  (cytosol)

31. rxn11732, EC 1.1.1.95
   NADH + 2-Oxoglutarate + H+ → NAD + 2-Hydroxyglutarate  (cytosol)

32. Reduced ferredoxin:H+ oxidoreductase (rxn05759), EC 1.12.7.2
   2 Oxidizedferredoxin + H2 → 2 H+ + 2 Reducedferredoxin  (cytosol)

33. Hydrogen-sulfide:ferredoxin oxidoreductase (rxn05902), EC 1.8.7.1
   7 H+ + Sulfite + 3 Reducedferredoxin → 3 H2O + H2S + 3 Oxidizedferredoxin  (cytosol)

34. Ferredoxin:NADP+ oxidoreductase (rxn05937), EC 1.18.1.2
   NADP + H+ + Reducedferredoxin ⇌ NADPH + Oxidizedferredoxin  (cytosol)

35. 2-oxobutanoate:ferredoxin 2-oxidoreductase (CoA-propionylating) (rxn05940), EC 1.2.7.1, 1.2.7.2
   CoA + 2-Oxobutyrate + Oxidizedferredoxin ⇌ CO2 + H+ + Propionyl-CoA + Reducedferredoxin  (cytosol)

36. 3-(indol-3-yl)pyruvate:ferredoxin oxidoreductase (rxn07193), EC 1.2.7.8
   CO2 + H+ + S-2-(Indol-3-yl)acetyl-CoA + Reducedferredoxin → CoA + Indolepyruvate + Oxidizedferredoxin  (cytosol)

37. Hydrogen-sulfide:ferredoxin oxidoreductase (rxn11987), EC 1.8.7.1
   3 H2O + Selenide + 6 Oxidizedferredoxin ⇌ 6 H+ + Selenite + 6 Reducedferredoxin  (cytosol)

38. Phosphoenolpyruvate:protein-L-histidine N-pros-phosphotransferase (rxn06200), EC 2.7.3.9
   Pyruvate + H+ + Protein N-pros-phosphohistidine → Phosphoenolpyruvate + Protein histidine  (cytosol)

39. UTP:pyruvate O2-phosphotransferase (rxn00460), EC 2.7.1.40
   UDP + Phosphoenolpyruvate → Pyruvate + UTP  (cytosol)

40. PDH2 (rxn10951), EC 1.2.7.1
   CoA + Pyruvate + FMN + H+ → CO2 + Acetyl-CoA + FMNH2  (cytosol)

41. TMDSf (rxn11007), EC 2.1.1.45
   5-10-Methylenetetrahydrofolate + dUMP + FMNH2 ⇌ FMN + Tetrahydrofolate + dTMP  (cytosol)

42. rxn90004, EC 2.7.1.40
   Pyruvate + dCTP ⇌ Phosphoenolpyruvate + dCDP  (cytosol)

43. ITP:pyruvate O2-phosphotransferase (rxn00517), EC 2.7.1.40
   Phosphoenolpyruvate + IDP → Pyruvate + ITP  (cytosol)

44. rxn90005, EC 2.7.1.40
   Pyruvate + TTP ⇌ Phosphoenolpyruvate + dTDP  (cytosol)

45. N-Acylneuraminate 9-phosphate pyruvate-lyase (rxn06239), EC 2.5.1.57
   H2O + Phosphoenolpyruvate + N-Acyl-D-mannosamine 6-phosphate → Phosphate + H+ + N-Acylneuraminate 9-phosphate  (cytosol)

46. ITP:D-fructose-6-phosphate 1-phosphotransferase (rxn00557), EC 2.7.1.11
   ITP + D-fructose-6-phosphate → IDP + D-fructose-1,6-bisphosphate  (cytosol)

47. adentylate kinase (ITP) (rxn08067), EC 2.7.4.3
   AMP + ITP ⇌ ADP + IDP  (cytosol)

48. ITP:Sedoheptulose 7-phosphate 1-phosphotransferase (rxn01348), EC 2.7.1.11
   ITP + Sedoheptulose7-phosphate → IDP + Sedoheptulose 1,7-bisphosphate  (cytosol)

49. UTP:D-fructose-6-phosphate 1-phosphotransferase (rxn00556), EC 2.7.1.11
   UTP + D-fructose-6-phosphate → UDP + D-fructose-1,6-bisphosphate  (cytosol)

50. UTP:Sedoheptulose 7-phosphate 1-phosphotransferase (rxn01347), EC 2.7.1.11
   UTP + Sedoheptulose7-phosphate → UDP + Sedoheptulose 1,7-bisphosphate  (cytosol)

51. UDP-N-acetylglucosamine diphosphorylase (rxn09486), EC 2.7.7.23
   UTP + N-Acetyl-D-glucosamine1-phosphate ⇌ PPi + UDP-N-acetyl-D-galactosamine  (cytosol)

52. UDP-N-acetyl-D-galactosamine:D-glucuronyl-N-acetyl-1,3-beta-D- (rxn06741), EC 2.4.1.175
   UDP-N-acetyl-D-galactosamine + D-Glucuronyl-N-acetyl-1,3-beta-D-galactosaminylproteoglycan ⇌ UDP + N-Acetyl-beta-D-galactosaminyl-1,4-beta-D-glucuronyl-N-acetyl-1,3- beta-D-galactosaminylproteoglycan  (cytosol)

53. (S)-2-Aceto-2-hydroxybutanoate pyruvate-lyase (carboxylating) (rxn03194), EC 2.2.1.6
   2-Oxobutyrate + 2-Hydroxyethyl-ThPP → TPP + 2-Aceto-2-hydroxybutanoate  (cytosol)

54. D-xylulose-5-phosphate:thiamin diphosphate (rxn04676), EC 2.2.1.1, 2.2.1.3
   TPP + D-Xylulose5-phosphate ⇌ Glyceraldehyde3-phosphate + 2-(1,2-Dihydroxyethyl)-TPP  (cytosol)

55. D-Sedoheptulose-7-phosphate:thiamin diphosphate (rxn04678), EC 2.2.1.1
   TPP + Sedoheptulose7-phosphate ⇌ ribose-5-phosphate + 2-(1,2-Dihydroxyethyl)-TPP  (cytosol)

56. CTP:Sedoheptulose 7-phosphate 1-phosphotransferase (rxn01346), EC 2.7.1.11
   CTP + Sedoheptulose7-phosphate → CDP + Sedoheptulose 1,7-bisphosphate  (cytosol)

57. CTP:N-acylneuraminate cytidylyltransferase (rxn01892), EC 2.7.7.43
   CTP + N-Acylneuraminate → PPi + CMP-N-acylneuraminate  (cytosol)

58. CDP-diacylglycerol synthetase (n-C12:0) (rxn08306), EC 2.7.7.41
   CTP + 1,2-didodecanoyl-sn-glycerol 3-phosphate ⇌ PPi + CDP-1,2-didodecanoylglycerol  (cytosol)

59. Phosphatidylglycerol synthase (n-C12:0) (rxn09108), EC 2.7.8.5
   Glycerol-3-phosphate + CDP-1,2-didodecanoylglycerol ⇌ CMP + Phosphatidylglycerophosphate didodecanoyl  (cytosol)

60. Phosphatidylserine syntase (n-C12:0) (rxn09205), EC 2.7.8.8
   L-Serine + CDP-1,2-didodecanoylglycerol → CMP + H+ + phosphatidylserine didodecanoyl  (cytosol)

61. Phosphatidylserine decarboxylase (n-C12:0) (rxn09197), EC 4.1.1.65
   2 H+ + phosphatidylserine didodecanoyl ⇌ CO2 + phosphatidylethanolamine didodecanoyl  (cytosol)

62. CDP-diacylglycerol synthetase (n-C14:0) (rxn08307), EC 2.7.7.41
   CTP + 1,2-ditetradecanoyl-sn-glycerol 3-phosphate ⇌ PPi + CDP-1,2-ditetradecanoylglycerol  (cytosol)

63. Phosphatidylglycerol synthase (n-C14:0) (rxn09109), EC 2.7.8.5
   Glycerol-3-phosphate + CDP-1,2-ditetradecanoylglycerol ⇌ CMP + Phosphatidylglycerophosphate ditetradecanoyl  (cytosol)

64. Phosphatidylserine syntase (n-C14:0) (rxn09206), EC 2.7.8.8
   L-Serine + CDP-1,2-ditetradecanoylglycerol → CMP + H+ + phosphatidylserine ditetradecanoyl  (cytosol)

65. Phosphatidylserine decarboxylase (n-C14:0) (rxn09198), EC 4.1.1.65
   2 H+ + phosphatidylserine ditetradecanoyl ⇌ CO2 + phosphatidylethanolamine ditetradecanoyl  (cytosol)

66. CDP-diacylglycerol synthetase (n-C14:1) (rxn08308), EC 2.7.7.41
   CTP + 1,2-ditetradec-7-enoyl-sn-glycerol 3-phosphate ⇌ PPi + CDP-1,2-ditetradec-7-enoylglycerol  (cytosol)

67. Phosphatidylglycerol synthase (n-C14:1) (rxn09110), EC 2.7.8.5
   Glycerol-3-phosphate + CDP-1,2-ditetradec-7-enoylglycerol ⇌ CMP + Phosphatidylglycerophosphate ditetradec-7-enoyl  (cytosol)

68. Phosphatidylserine syntase (n-C14:1) (rxn09207), EC 2.7.8.8
   L-Serine + CDP-1,2-ditetradec-7-enoylglycerol → CMP + H+ + phosphatidylserine ditetradec-7-enoyl  (cytosol)

69. Phosphatidylserine decarboxylase (n-C14:1) (rxn09199), EC 4.1.1.65
   2 H+ + phosphatidylserine ditetradec-7-enoyl ⇌ CO2 + phosphatidylethanolamine ditetradec-7-enoyl  (cytosol)

70. CDP-diacylglycerol synthetase (n-C16:0) (rxn08309), EC 2.7.7.41
   CTP + 1,2-dihexadecanoyl-sn-glycerol 3-phosphate ⇌ PPi + CDP-1,2-dihexadecanoylglycerol  (cytosol)

71. Phosphatidylglycerol synthase (n-C16:0) (rxn09111), EC 2.7.8.5
   Glycerol-3-phosphate + CDP-1,2-dihexadecanoylglycerol → CMP + Phosphatidylglycerophosphate dihexadecanoyl  (cytosol)

72. Phosphatidylserine syntase (n-C16:0) (rxn09208), EC 2.7.8.8
   L-Serine + CDP-1,2-dihexadecanoylglycerol → CMP + H+ + phosphatidylserine dihexadecanoyl  (cytosol)

73. Phosphatidylserine decarboxylase (n-C16:0) (rxn09200), EC 4.1.1.65
   2 H+ + phosphatidylserine dihexadecanoyl ⇌ CO2 + phosphatidylethanolamine dihexadecanoyl  (cytosol)

74. CDP-diacylglycerol synthetase (n-C16:1) (rxn08310), EC 2.7.7.41
   CTP + 1,2-dihexadec-9-enoyl-sn-glycerol 3-phosphate ⇌ PPi + CDP-1,2-dihexadec-9-enoylglycerol  (cytosol)

75. Phosphatidylglycerol synthase (n-C16:1) (rxn09112), EC 2.7.8.5
   Glycerol-3-phosphate + CDP-1,2-dihexadec-9-enoylglycerol ⇌ CMP + Phosphatidylglycerophosphate dihexadec-9-enoyl  (cytosol)

76. Phosphatidylserine syntase (n-C16:1) (rxn09209), EC 2.7.8.8
   L-Serine + CDP-1,2-dihexadec-9-enoylglycerol → CMP + H+ + phosphatidylserine dihexadec-9-enoyl  (cytosol)

77. Phosphatidylserine decarboxylase (n-C16:1) (rxn09201), EC 4.1.1.65
   2 H+ + phosphatidylserine dihexadec-9-enoyl ⇌ CO2 + phosphatidylethanolamine dihexadec-9enoyl  (cytosol)

78. CDP-diacylglycerol synthetase (n-C18:0) (rxn08311), EC 2.7.7.41
   CTP + 1,2-dioctadecanoyl-sn-glycerol 3-phosphate ⇌ PPi + CDP-1,2-dioctadecanoylglycerol  (cytosol)

79. Phosphatidylglycerol synthase (n-C18:0) (rxn09113), EC 2.7.8.5
   Glycerol-3-phosphate + CDP-1,2-dioctadecanoylglycerol ⇌ CMP + Phosphatidylglycerophosphate dioctadecanoyl  (cytosol)

80. Phosphatidylserine syntase (n-C18:0) (rxn09210), EC 2.7.8.8
   L-Serine + CDP-1,2-dioctadecanoylglycerol → CMP + H+ + phosphatidylserine dioctadecanoyl  (cytosol)

81. Phosphatidylserine decarboxylase (n-C18:0) (rxn09202), EC 4.1.1.65
   2 H+ + phosphatidylserine dioctadecanoyl ⇌ CO2 + phosphatidylethanolamine dioctadecanoyl  (cytosol)

82. CDP-diacylglycerol synthetase (n-C18:1) (rxn08312), EC 2.7.7.41
   CTP + 1,2-dioctadec-11-enoyl-sn-glycerol 3-phosphate ⇌ PPi + CDP-1,2-dioctadec-11-enoylglycerol  (cytosol)

83. Phosphatidylglycerol synthase (n-C18:1) (rxn09114), EC 2.7.8.5
   Glycerol-3-phosphate + CDP-1,2-dioctadec-11-enoylglycerol ⇌ CMP + Phosphatidylglycerophosphate dioctadec-11-enoyl  (cytosol)

84. Phosphatidylserine syntase (n-C18:1) (rxn09211), EC 2.7.8.8
   L-Serine + CDP-1,2-dioctadec-11-enoylglycerol → CMP + H+ + phosphatidylserine dioctadec-11-enoyl  (cytosol)

85. Phosphatidylserine decarboxylase (n-C18:1) (rxn09203), EC 4.1.1.65
   2 H+ + phosphatidylserine dioctadec-11-enoyl ⇌ CO2 + phosphatidylethanolamine dioctadec-11-enoyl  (cytosol)

86. ribonucleoside-triphosphate reductase (CTP) (flavodoxin) (rxn09237)
   CTP + flavodoxin (reduced) ⇌ H2O + dCTP + flavodoxin (oxidized)  (cytosol)

87. flavodoxin reductase (NADPH) (rxn08519), EC 1.18.1.2
   NADPH + H+ + flavodoxin (oxidized) ⇌ NADP + flavodoxin (reduced)  (cytosol)

88. ribonucleoside-triphosphate reductase (ATP) (flavodoxin) (rxn09235)
   ATP + flavodoxin (reduced) ⇌ H2O + dATP + flavodoxin (oxidized)  (cytosol)

89. rxn90003, EC 2.7.2.3
   H+ + dATP + 3-Phosphoglycerate ⇌ dADP + 1,3-Bisphospho-D-glycerate  (cytosol)

90. rxn90002, EC 2.7.2.3
   H+ + 3-Phosphoglycerate + dGTP ⇌ 1,3-Bisphospho-D-glycerate + dGDP  (cytosol)

91. mevalonate kinase (ctp) (rxn09616), EC 2.7.1.36
   CTP + Mevalonic acid → CDP + 5-phosphomevalonate  (cytosol)

92. phosphopantothenate-cysteine ligase (rxn10003), EC 6.3.2.5
   CTP + L-Cysteine + 4-phosphopantothenate → Phosphate + H+ + CDP + (R)-4'-Phosphopantothenoyl-L-cysteine  (cytosol)

93. isoheptadecanoyl-phosphatidate cytidylyltransferase (rxn10220), EC 2.7.7.41
   CTP + 1,2-diisoheptadecanoyl-sn-glycerol 3-phosphate ⇌ PPi + CDP-1,2-diisoheptadecanoylglycerol  (cytosol)

94. isoheptadecanoyl-CDPdiacylglycerol-serine O-phosphatidyltransferase (rxn10226), EC 2.7.8.8
   L-Serine + CDP-1,2-diisoheptadecanoylglycerol → CMP + H+ + Diisoheptadecanoylphosphatidylserine  (cytosol)

95. isoheptadecanoyl-CDPdiacylglycerol:sn-glycerol-3-phosphate 3-phosphatidyltransferase (rxn10259), EC 2.7.8.5
   Glycerol-3-phosphate + CDP-1,2-diisoheptadecanoylglycerol → CMP + Diisoheptadecanoylphosphatidylglycerophosphate  (cytosol)

96. anteisoheptadecanoyl-phosphatidate cytidylyltransferase (rxn10221), EC 2.7.7.41
   CTP + 1,2-dianteisoheptadecanoyl-sn-glycerol 3-phosphate ⇌ PPi + CDP-1,2-dianteisoheptadecanoylglycerol  (cytosol)

97. anteisoheptadecanoyl-CDPdiacylglycerol-serine O-phosphatidyltransferase (rxn10227), EC 2.7.8.8
   L-Serine + CDP-1,2-dianteisoheptadecanoylglycerol → CMP + H+ + Dianteisoheptadecanoylphosphatidylserine  (cytosol)

98. anteisoheptadecanoyl-CDPdiacylglycerol:sn-glycerol-3-phosphate 3-phosphatidyltransferase (rxn10260), EC 2.7.8.5
   Glycerol-3-phosphate + CDP-1,2-dianteisoheptadecanoylglycerol → CMP + Dianteisoheptadecanoylphosphatidylglycerophosphate  (cytosol)

99. isotetradecanoyl-phosphatidate cytidylyltransferase (rxn10222), EC 2.7.7.41
   CTP + 1,2-diisotetradecanoyl-sn-glycerol 3-phosphate ⇌ PPi + CDP-1,2-diisotetradecanoylglycerol  (cytosol)

100. isotetradecanoyl-CDPdiacylglycerol-serine O-phosphatidyltransferase (rxn10228), EC 2.7.8.8
   L-Serine + CDP-1,2-diisotetradecanoylglycerol → CMP + H+ + Diisotetradecanoylphosphatidylserine  (cytosol)

101. isotetradecanoyl-CDPdiacylglycerol:sn-glycerol-3-phosphate 3-phosphatidyltransferase (rxn10261), EC 2.7.8.5
   Glycerol-3-phosphate + CDP-1,2-diisotetradecanoylglycerol → CMP + Diisotetradecanoylphosphatidylglycerophosphate  (cytosol)

102. isopentadecanoyl-phosphatidate cytidylyltransferase (rxn10223), EC 2.7.7.41
   CTP + 1,2-diisopentadecanoyl-sn-glycerol 3-phosphate ⇌ PPi + CDP-1,2-diisopentadecanoylglycerol  (cytosol)

103. isopentadecanoyl-CDPdiacylglycerol-serine O-phosphatidyltransferase (rxn10229), EC 2.7.8.8
   L-Serine + CDP-1,2-diisopentadecanoylglycerol → CMP + H+ + Diisopentadecanoylphosphatidylserine  (cytosol)

104. isopentadecanoyl-CDPdiacylglycerol:sn-glycerol-3-phosphate 3-phosphatidyltransferase (rxn10262), EC 2.7.8.5
   Glycerol-3-phosphate + CDP-1,2-diisopentadecanoylglycerol → CMP + Diisopentadecanoylphosphatidylglycerophosphate  (cytosol)

105. anteisopentadecanoyl-phosphatidate cytidylyltransferase (rxn10224), EC 2.7.7.41
   CTP + 1,2-dianteisopentadecanoyl-sn-glycerol 3-phosphate ⇌ PPi + CDP-1,2-dianteisopentadecanoylglycerol  (cytosol)

106. anteisopentadecanoyl-CDPdiacylglycerol-serine O-phosphatidyltransferase (rxn10230), EC 2.7.8.8
   L-Serine + CDP-1,2-dianteisopentadecanoylglycerol → CMP + H+ + Dianteisopentadecanoylphosphatidylserine  (cytosol)

107. anteisopentadecanoyl-CDPdiacylglycerol:sn-glycerol-3-phosphate 3-phosphatidyltransferase (rxn10263), EC 2.7.8.5
   Glycerol-3-phosphate + CDP-1,2-dianteisopentadecanoylglycerol → CMP + Dianteisopentadecanoylphosphatidylglycerophosphate  (cytosol)

108. isohexadecanoyl-phosphatidate cytidylyltransferase (rxn10225), EC 2.7.7.41
   CTP + 1,2-diisohexadecanoyl-sn-glycerol 3-phosphate ⇌ PPi + CDP-1,2-diisohexadecanoylglycerol  (cytosol)

109. isohexadecanoyl-CDPdiacylglycerol-serine O-phosphatidyltransferase (rxn10231), EC 2.7.8.8
   L-Serine + CDP-1,2-diisohexadecanoylglycerol → CMP + H+ + Diisohexadecanoylphosphatidylserine  (cytosol)

110. isohexadecanoyl-CDPdiacylglycerol:sn-glycerol-3-phosphate 3-phosphatidyltransferase (rxn10264), EC 2.7.8.5
   Glycerol-3-phosphate + CDP-1,2-diisohexadecanoylglycerol → CMP + Diisohexadecanoylphosphatidylglycerophosphate  (cytosol)

111. D-Mannose-6-phosphate ketol-isomerase (rxn00559), EC 5.3.1.8
   D-mannose-6-phosphate ⇌ D-fructose-6-phosphate  (cytosol)

112. trans-1,2-dihydrobenzene-1,2-diol:NADP+ oxidoreductase (rxn00585), EC 1.3.1.20
   NADP + trans-1,2-Dihydrobenzene-1,2-diol → NADPH + H+ + Catechol  (cytosol)

113. Glycerophosphodiester glycerophosphohydrolase (rxn00622), EC 3.1.4.46
   H2O + Glycerophosphodiester → Alcohol + Glycerol-3-phosphate  (cytosol)

114. thiol-containing-reductant:hydroperoxide oxidoreductase (rxn12013), EC 1.11.1.15
   H2O + Alcohol + R-S-S-R → 2 RSH + ROOH  (cytosol)

115. thiol-containing-reductant:hydroperoxide oxidoreductase (rxn07199), EC 1.11.1.15
   2 RSH + ROOH ⇌ H2O + ROH + R-S-S-R  (cytosol)

116. G3POA_BS (rxn05269), EC 2.3.1.15
   Glycerol-3-phosphate + 0.1 Palmitoyl-CoA + 0.03 strcoa + 0.03 Myristoyl-CoA + 0.07 fa11coa + 0.17 fa12coa + 0.01 fa1coa + 0.2 fa3coa + 0.34 fa4coa + 0.05 fa6coa ⇌ CoA + 0.01 1ag3p_BS  (cytosol)

117. glycerol-3-phosphate O-acyltransferase (rxn10410), EC 2.3.1.15
   Glycerol-3-phosphate + 0.1 Palmitoyl-CoA + 0.03 strcoa + 0.03 Myristoyl-CoA + 0.07 Iso-C17:0 CoA + 0.17 Anteiso-C17:0 CoA + 0.01 Iso-C14:0 CoA + 0.2 Iso-C15:0 CoA + 0.34 Anteiso-C15:0 CoA + 0.05 Iso-C16:0 CoA ⇌ CoA + 0.01 1ag3p_BS  (cytosol)

118. glycerol-3-phosphate acyltransferase (C12:0) (rxn08546), EC 2.3.1.15
   Glycerol-3-phosphate + Dodecanoyl-ACP → ACP + 1-dodecanoyl-sn-glycerol 3-phosphate  (cytosol)

119. tetradecanoyl-ACP:[acyl-carrier-protein] transferase (rxn05457), EC 2.3.1.1
   CoA + Myristoyl-ACP ⇌ Myristoyl-CoA + ACP  (cytosol)

120. myristoyl-glycerol-3-phosphate O-acyltransferase (rxn10203), EC 2.3.1.15
   Glycerol-3-phosphate + Myristoyl-CoA → CoA + 1-tetradecanoyl-sn-glycerol 3-phosphate  (cytosol)

121. 1-tetradecanoyl-sn-glycerol 3-phosphate O-acyltransferase (n-C14:0) (rxn08084), EC 2.3.1.51
   Myristoyl-ACP + 1-tetradecanoyl-sn-glycerol 3-phosphate → ACP + 1,2-ditetradecanoyl-sn-glycerol 3-phosphate  (cytosol)

122. 1-tetradec-7-enoyl-sn-glycerol 3-phosphate O-acyltransferase (n-C14:1) (rxn08085), EC 2.3.1.51
   Tetradecenoyl-ACP + 1-tetradec-7-enoyl-sn-glycerol 3-phosphate ⇌ ACP + 1,2-ditetradec-7-enoyl-sn-glycerol 3-phosphate  (cytosol)

123. 1-octadec-7-enoyl-sn-glycerol 3-phosphate O-acyltransferase (n-C18:1) (rxn08089), EC 2.3.1.51
   Octadecenoyl-ACP + 1-octadec-11-enoyl-sn-glycerol 3-phosphate ⇌ ACP + 1,2-dioctadec-11-enoyl-sn-glycerol 3-phosphate  (cytosol)

124. glycerol-3-phosphate acyltransferase (C14:1) (rxn08548), EC 2.3.1.15
   Glycerol-3-phosphate + Tetradecenoyl-ACP ⇌ ACP + 1-tetradec-7-enoyl-sn-glycerol 3-phosphate  (cytosol)

125. glycerol-3-phosphate acyltransferase (C18:1) (rxn08552), EC 2.3.1.15
   Glycerol-3-phosphate + Octadecenoyl-ACP ⇌ ACP + 1-octadec-11-enoyl-sn-glycerol 3-phosphate  (cytosol)

126. Lysophospholipase L1 (2-acylglycerophosphotidate, n-C18:1) (periplasm) (rxn08802), EC 3.1.1.5
   H2O + 1-octadec-11-enoyl-sn-glycerol 3-phosphate → H+ + Glycerol-3-phosphate + octadecenoate  (cytosol)

127. glycerol-3-phosphate acyltransferase (C14:0) (rxn08547), EC 2.3.1.15
   Glycerol-3-phosphate + Myristoyl-ACP → ACP + 1-tetradecanoyl-sn-glycerol 3-phosphate  (cytosol)

128. Lysophospholipase L1 (2-acylglycerophosphotidate, n-C14:0) (periplasm) (rxn08797), EC 3.1.1.5
   H2O + 1-tetradecanoyl-sn-glycerol 3-phosphate → H+ + Glycerol-3-phosphate + Myristic acid  (cytosol)

129. glycerol-3-phosphate acyltransferase (C16:0) (rxn08549), EC 2.3.1.15
   Glycerol-3-phosphate + Palmitoyl-ACP → ACP + 1-hexadecanoyl-sn-glycerol 3-phosphate  (cytosol)

130. 1-hexadecanoyl-sn-glycerol 3-phosphate O-acyltransferase (n-C16:0) (rxn08086), EC 2.3.1.51
   Palmitoyl-ACP + 1-hexadecanoyl-sn-glycerol 3-phosphate → ACP + 1,2-dihexadecanoyl-sn-glycerol 3-phosphate  (cytosol)

131. Lysophospholipase L1 (2-acylglycerophosphotidate, n-C16:0) (periplasm) (rxn08799), EC 3.1.1.5
   H2O + 1-hexadecanoyl-sn-glycerol 3-phosphate → H+ + Glycerol-3-phosphate + Palmitate  (cytosol)

132. glycerol-3-phosphate acyltransferase (C16:1) (rxn08550), EC 2.3.1.15
   Glycerol-3-phosphate + Hexadecenoyl-ACP → ACP + 1-hexadec-9-enoyl-sn-glycerol 3-phosphate  (cytosol)

133. 1-hexadec-7-enoyl-sn-glycerol 3-phosphate O-acyltransferase (n-C16:1) (rxn08087), EC 2.3.1.51
   Hexadecenoyl-ACP + 1-hexadec-9-enoyl-sn-glycerol 3-phosphate → ACP + 1,2-dihexadec-9-enoyl-sn-glycerol 3-phosphate  (cytosol)

134. Lysophospholipase L1 (2-acylglycerophosphotidate, n-C16:1) (periplasm) (rxn08800), EC 3.1.1.5
   H2O + 1-hexadec-9-enoyl-sn-glycerol 3-phosphate → H+ + Glycerol-3-phosphate + hexadecenoate  (cytosol)

135. glycerol-3-phosphate acyltransferase (C18:0) (rxn08551), EC 2.3.1.15
   Glycerol-3-phosphate + Octadecanoyl-ACP → ACP + 1-octadecanoyl-sn-glycerol 3-phosphate  (cytosol)

136. 1-octadecanoyl-sn-glycerol 3-phosphate O-acyltransferase (n-C18:0) (rxn08088), EC 2.3.1.51
   Octadecanoyl-ACP + 1-octadecanoyl-sn-glycerol 3-phosphate → ACP + 1,2-dioctadecanoyl-sn-glycerol 3-phosphate  (cytosol)

137. Lysophospholipase L1 (2-acylglycerophosphotidate, n-C18:0) (periplasm) (rxn08801), EC 3.1.1.5
   H2O + 1-octadecanoyl-sn-glycerol 3-phosphate → H+ + Glycerol-3-phosphate + ocdca  (cytosol)

138. palmitoyl-glycerol-3-phosphate O-acyltransferase (rxn10202), EC 2.3.1.15
   Glycerol-3-phosphate + Palmitoyl-CoA → CoA + 1-hexadecanoyl-sn-glycerol 3-phosphate  (cytosol)

139. palmitoyl-1-acylglycerol-3-phosphate O-acyltransferase (rxn10211), EC 2.3.1.51
   Palmitoyl-CoA + 1-hexadecanoyl-sn-glycerol 3-phosphate → CoA + 1,2-dihexadecanoyl-sn-glycerol 3-phosphate  (cytosol)

140. isoheptadecanoyl-glycerol-3-phosphate O-acyltransferase (rxn10205), EC 2.3.1.15
   Glycerol-3-phosphate + fa11coa → CoA + 1-isoheptadecanoyl-sn-glycerol 3-phosphate  (cytosol)

141. isoheptadecanoyl-1-acylglycerol-3-phosphate O-acyltransferase (rxn10214), EC 2.3.1.51
   fa11coa + 1-isoheptadecanoyl-sn-glycerol 3-phosphate → CoA + 1,2-diisoheptadecanoyl-sn-glycerol 3-phosphate  (cytosol)

142. anteisoheptadecanoyl-glycerol-3-phosphate O-acyltransferase (rxn10206), EC 2.3.1.15
   Glycerol-3-phosphate + fa12coa → CoA + 1-anteisoheptadecanoyl-sn-glycerol 3-phosphate  (cytosol)

143. anteisoheptadecanoyl-1-acylglycerol-3-phosphate O-acyltransferase (rxn10215), EC 2.3.1.51
   fa12coa + 1-anteisoheptadecanoyl-sn-glycerol 3-phosphate → CoA + 1,2-dianteisoheptadecanoyl-sn-glycerol 3-phosphate  (cytosol)

144. isotetradecanoyl-glycerol-3-phosphate O-acyltransferase (rxn10207), EC 2.3.1.15
   Glycerol-3-phosphate + fa1coa → CoA + 1-isotetradecanoyl-sn-glycerol 3-phosphate  (cytosol)

145. isotetradecanoyl-1-acylglycerol-3-phosphate O-acyltransferase (rxn10216), EC 2.3.1.51
   fa1coa + 1-isotetradecanoyl-sn-glycerol 3-phosphate → CoA + 1,2-diisotetradecanoyl-sn-glycerol 3-phosphate  (cytosol)